One subsystem of lane121s003995_shovill (franciscozorrilla/soil_auxo), a genome-scale metabolic model of an organism or community that the file does not name: 4 reactions and 3 genes.
The model file names no subsystems; reactions are grouped by the subsystem or pathway that their identifiers have in BiGG, VMH, KEGG or MetaCyc, so a group may be only a fragment of its pathway.

1. Betaine-aldehyde dehydrogenase, EC 1.2.1.8
   Betaine aldehyde + H2O + NAD+ -> Glycine betaine + 2 H+ + NADH  (cytosol)
   Genes: contig00003_304 or contig00006_10

2. Glycine-cleavage complex, EC 1.4.4.2
   Glycine + H+ + Lipoylprotein S2X -> S Aminomethyldihydrolipoylprotein CH6NS2X + CO2  (cytosol)

3. 2-Oxobutanoate dehydrogenase, cytosolic
   2-Oxobutanoate + CoA + NAD+ -> CO2 + NADH + Propanoyl-CoA  (cytosol)
   Genes: contig00011_13

4. Serine racemase, EC 5.1.1.10, 5.1.1.18
   L-Serine <-> D-Serine  (cytosol)

Subsystem: Glycine, serine and threonine metabolism